One subsystem of Path2Models BMID000000141342, a genome-scale metabolic model of Caulobacter crescentus (strain ATCC 19089 / CB15): 1 reaction and 4 genes.
The model assigns no subsystems; reactions are grouped by the KEGG pathway of their KEGG reaction, so a group may be only a fragment of its pathway. Arrows are two-way because the pipeline did not curate directions.

- H(+) + malonyl-CoA(5-) + ADP + phosphate <-> acetyl-CoA(4-) + ATP + bicarbonate in the intracellular. Acetyl-CoA:carbon-dioxide ligase (ADP-forming) (EC 6.4.1.2), encoded by CC_1883 or CC_1884 or CC_2995 or CC_3542.

Subsystem: Aflatoxin biosynthesis